One subsystem of Lreu_ca_gp_0531 (Lactobacillus_reuteri_MM41A_GEM), a genome-scale metabolic model of Limosilactobacillus reuteri: 81 reactions and 8 genes.
The model file names no subsystems; reactions are grouped by the subsystem or pathway that their identifiers have in BiGG, VMH, KEGG or MetaCyc, so a group may be only a fragment of its pathway.

1. Acyl-(acyl carrier protein):phosphate acyltransferase (C12:0)
   Dodecanoyl-ACP (n-C12:0ACP) + H+ + Phosphate => Acyl carrier protein + Dodecanoly-phosphate (n-C12:0)  (cytosol)
   Genes: G_MBLCLPDI_01292

2. Acylphosphatase (C12:0)
   Dodecanoly-phosphate (n-C12:0) + H2O => Dodecanoate (n-C12:0) + 2 H+ + Phosphate  (cytosol)

3. 2-acyl-glycerophospho-ethanolamine acyltransferase (n-C12:0)
   2-Acyl-sn-glycero-3-phosphoethanolamine (n-C12:0) + ATP + Dodecanoate (n-C12:0) => AMP + Phosphatidylethanolamine (didodecanoyl, n-C12:0) + Diphosphate  (cytosol)

4. Acyl-(acyl carrier protein):phosphate acyltransferase (C14:0)
   H+ + Myristoyl-ACP (n-C14:0ACP) + Phosphate => Acyl carrier protein + Tetradecanoyl-phosphate (n-C14:0)  (cytosol)
   Genes: G_MBLCLPDI_01292

5. Acylphosphatase (C14:0)
   H2O + Tetradecanoyl-phosphate (n-C14:0) => 2 H+ + Phosphate + Tetradecanoate (n-C14:0)  (cytosol)

6. 2-acyl-glycerophospho-ethanolamine acyltransferase (n-C14:0)
   2-Acyl-sn-glycero-3-phosphoethanolamine (n-C14:0) + ATP + Tetradecanoate (n-C14:0) => AMP + Phosphatidylethanolamine (ditetradecanoyl, n-C14:0) + Diphosphate  (cytosol)

7. Acyl-(acyl carrier protein):phosphate acyltransferase (C14:1)
   H+ + Phosphate + Cis-tetradec-7-enoyl-[acyl-carrier protein] (n-C14:1) => Acyl carrier protein + Tetradecanoyl-phosphate (n-C14:1)  (cytosol)
   Genes: G_MBLCLPDI_01292

8. Acylphosphatase (C14:1)
   H2O + Tetradecanoyl-phosphate (n-C14:1) => 2 H+ + Phosphate + Tetradecenoate (n-C14:1)  (cytosol)

9. 2-acyl-glycerophospho-ethanolamine acyltransferase (n-C14:1)
   2-Acyl-sn-glycero-3-phosphoethanolamine (n-C14:1) + ATP + Tetradecenoate (n-C14:1) => AMP + Phosphatidylethanolamine (ditetradec-7-enoyl, n-C14:1) + Diphosphate  (cytosol)

10. Acyl-(acyl carrier protein):phosphate acyltransferase (C16:0)
   H+ + Palmitoyl-ACP (n-C16:0ACP) + Phosphate => Acyl carrier protein + Hexadecanoyl-phosphate (n-C16:0)  (cytosol)
   Genes: G_MBLCLPDI_01292

11. Acylphosphatase (C16:0)
   H2O + Hexadecanoyl-phosphate (n-C16:0) => 2 H+ + Hexadecanoate (n-C16:0) + Phosphate  (cytosol)

12. 2-acyl-glycerophospho-ethanolamine acyltransferase (n-C16:0), EC 2.3.1.40
   2-Acyl-sn-glycero-3-phosphoethanolamine (n-C16:0) + ATP + Hexadecanoate (n-C16:0) => AMP + Phosphatidylethanolamine (dihexadecanoyl, n-C16:0) + Diphosphate  (cytosol)

13. Acyl-(acyl carrier protein):phosphate acyltransferase (C16:1)
   H+ + Cis-hexadec-9-enoyl-[acyl-carrier protein] (n-C16:1) + Phosphate => Acyl carrier protein + Hexadecanoyl-phosphate (n-C16:1)  (cytosol)
   Genes: G_MBLCLPDI_01292

14. Acylphosphatase (C16:1)
   H2O + Hexadecanoyl-phosphate (n-C16:1) => 2 H+ + Hexadecenoate (n-C16:1) + Phosphate  (cytosol)

15. 2-acyl-glycerophospho-ethanolamine acyltransferase (n-C16:1)
   2-Acyl-sn-glycero-3-phosphoethanolamine (n-C16:1) + ATP + Hexadecenoate (n-C16:1) => AMP + Phosphatidylethanolamine (dihexadec-9enoyl, n-C16:1) + Diphosphate  (cytosol)

16. Acyl-(acyl carrier protein):phosphate acyltransferase (C18:0)
   H+ + Octadecanoyl-ACP (n-C18:0ACP) + Phosphate => Acyl carrier protein + Octadecanoyl-phosphate (n-C18:0)  (cytosol)
   Genes: G_MBLCLPDI_01292

17. Acylphosphatase (C18:0)
   H2O + Octadecanoyl-phosphate (n-C18:0) => 2 H+ + Octadecanoate (n-C18:0) + Phosphate  (cytosol)

18. Acyl-(acyl carrier protein):phosphate acyltransferase (C18:1)
   H+ + Cis-octadec-11-enoyl-[acyl-carrier protein] (n-C18:1) + Phosphate => Acyl carrier protein + Octadecanoyl-phosphate (n-C18:1)  (cytosol)
   Genes: G_MBLCLPDI_01292

19. Acylphosphatase (C18:1)
   H2O + Octadecanoyl-phosphate (n-C18:1) => 2 H+ + Octadecenoate (n-C18:1) + Phosphate  (cytosol)

20. Aldose reductase (acetol)
   Acetol + H+ + NADH => (R)-Propane-1,2-diol + NAD+  (cytosol)
   Genes: G_MBLCLPDI_02000

21. Diacylglycerol kinase (n-C12:0)
   1,2-Diacyl-sn-glycerol (didodecanoyl, n-C12:0) + ATP => ADP + H+ + 1,2-didodecanoyl-sn-glycerol 3-phosphate  (cytosol)
   Genes: G_MBLCLPDI_01591

22. CDP-diacylglycerol synthetase (n-C12:0), EC 2.7.7.41
   CTP + H+ + 1,2-didodecanoyl-sn-glycerol 3-phosphate => CDP-1,2-didodecanoylglycerol + Diphosphate  (cytosol)
   Genes: G_MBLCLPDI_00581

23. Phosphatidylglycerol synthase (n-C12:0), EC 2.7.8.5
   CDP-1,2-didodecanoylglycerol + Glycerol 3-phosphate => CMP + H+ + Phosphatidylglycerophosphate (didodecanoyl, n-C12:0)  (cytosol)

24. Diacylglycerol kinase (n-C14:0)
   1,2-Diacyl-sn-glycerol (ditetradecanoyl, n-C14:0) + ATP => ADP + H+ + 1,2-ditetradecanoyl-sn-glycerol 3-phosphate  (cytosol)
   Genes: G_MBLCLPDI_01591

25. CDP-diacylglycerol synthetase (n-C14:0), EC 2.7.7.41
   CTP + H+ + 1,2-ditetradecanoyl-sn-glycerol 3-phosphate => CDP-1,2-ditetradecanoylglycerol + Diphosphate  (cytosol)
   Genes: G_MBLCLPDI_00581

26. Phosphatidylglycerol synthase (n-C14:0)
   CDP-1,2-ditetradecanoylglycerol + Glycerol 3-phosphate => CMP + H+ + Phosphatidylglycerophosphate (ditetradecanoyl, n-C14:0)  (cytosol)

27. Diacylglycerol kinase (n-C16:0), EC 2.7.1.107
   1,2-Diacyl-sn-glycerol (dihexadecanoyl, n-C16:0) + ATP => ADP + H+ + 1,2-dihexadecanoyl-sn-glycerol 3-phosphate  (cytosol)
   Genes: G_MBLCLPDI_01591

28. CDP-diacylglycerol synthetase (n-C16:0), EC 2.7.7.41
   CTP + H+ + 1,2-dihexadecanoyl-sn-glycerol 3-phosphate => CDP-1,2-dihexadecanoylglycerol + Diphosphate  (cytosol)
   Genes: G_MBLCLPDI_00581

29. Phosphatidylglycerol synthase (n-C16:0), EC 2.7.8.5
   CDP-1,2-dihexadecanoylglycerol + Glycerol 3-phosphate => CMP + H+ + Phosphatidylglycerophosphate (dihexadecanoyl, n-C16:0)  (cytosol)

30. Diacylglycerol kinase (n-C18:0)
   1,2-Diacyl-sn-glycerol (dioctadecanoyl, n-C18:0) + ATP => ADP + H+ + 1,2-dioctadecanoyl-sn-glycerol 3-phosphate  (cytosol)
   Genes: G_MBLCLPDI_01591

31. CDP-diacylglycerol synthetase (n-C18:0), EC 2.7.7.41
   CTP + H+ + 1,2-dioctadecanoyl-sn-glycerol 3-phosphate => CDP-1,2-dioctadecanoylglycerol + Diphosphate  (cytosol)
   Genes: G_MBLCLPDI_00581

32. CDP-Diacylglycerol pyrophostatase (n-C18:0), EC 3.6.1.26
   CDP-1,2-dioctadecanoylglycerol + H2O => CMP + 2 H+ + 1,2-dioctadecanoyl-sn-glycerol 3-phosphate  (cytosol)

33. Phosphatidylserine syntase (n-C18:0), EC 2.7.8.8
   CDP-1,2-dioctadecanoylglycerol + L-Serine => CMP + H+ + Phosphatidylserine (dioctadecanoyl, n-C18:0)  (cytosol)

34. Phosphatidylserine decarboxylase (n-C18:0), EC 4.1.1.65
   H+ + Phosphatidylserine (dioctadecanoyl, n-C18:0) => CO2 + Phosphatidylethanolamine (dioctadecanoyl, n-C18:0)  (cytosol)

35. Diacylglycerol kinase (n-C18:1)
   1,2-Diacyl-sn-glycerol (dioctadec-11-enoyl, n-C18:1) + ATP => ADP + H+ + 1,2-dioctadec-11-enoyl-sn-glycerol 3-phosphate  (cytosol)
   Genes: G_MBLCLPDI_01591

36. CDP-diacylglycerol synthetase (n-C18:1), EC 2.7.7.41
   CTP + H+ + 1,2-dioctadec-11-enoyl-sn-glycerol 3-phosphate => CDP-1,2-dioctadec-11-enoylglycerol + Diphosphate  (cytosol)
   Genes: G_MBLCLPDI_00581

37. Phosphatidylglycerol synthase (n-C18:1), EC 2.7.8.5
   CDP-1,2-dioctadec-11-enoylglycerol + Glycerol 3-phosphate => CMP + H+ + Phosphatidylglycerophosphate (dioctadec-11-enoyl, n-C18:1)  (cytosol)

38. Lysophospholipase L2 (2-acylglycerophosphoethanolamine, n-C18:0), EC 3.1.1.5
   2-Acyl-sn-glycero-3-phosphoethanolamine (n-C18:0) + H2O => Sn-Glycero-3-phosphoethanolamine + H+ + Octadecanoate (n-C18:0)  (cytosol)

39. Glycerophosphodiester phosphodiesterase (Glycerophosphoethanolamine), EC 3.1.4.2, 3.1.4.46
   Sn-Glycero-3-phosphoethanolamine + H2O => Ethanolamine + Glycerol 3-phosphate + H+  (cytosol)
   Genes: G_MBLCLPDI_00070

40. Glycerol-3-phosphate acyltransferase (C12:0), EC 2.3.1.15
   Dodecanoyl-ACP (n-C12:0ACP) + Glycerol 3-phosphate => 1-dodecanoyl-sn-glycerol 3-phosphate + Acyl carrier protein  (cytosol)
   Genes: G_MBLCLPDI_01292 or G_MBLCLPDI_01293

41. 1-tetradecanoyl-sn-glycerol 3-phosphate O-acyltransferase (n-C12:0), EC 2.3.1.51
   1-dodecanoyl-sn-glycerol 3-phosphate + Dodecanoyl-ACP (n-C12:0ACP) => Acyl carrier protein + 1,2-didodecanoyl-sn-glycerol 3-phosphate  (cytosol)

42. Glycerol-3-phosphate acyltransferase (C14:0), EC 2.3.1.15
   Glycerol 3-phosphate + Myristoyl-ACP (n-C14:0ACP) => 1-tetradecanoyl-sn-glycerol 3-phosphate + Acyl carrier protein  (cytosol)
   Genes: G_MBLCLPDI_01292 or G_MBLCLPDI_01293

43. 1-tetradecanoyl-sn-glycerol 3-phosphate O-acyltransferase (n-C14:0), EC 2.3.1.51
   1-tetradecanoyl-sn-glycerol 3-phosphate + Myristoyl-ACP (n-C14:0ACP) => Acyl carrier protein + 1,2-ditetradecanoyl-sn-glycerol 3-phosphate  (cytosol)

44. Glycerol-3-phosphate acyltransferase (C16:0), EC 2.3.1.15
   Glycerol 3-phosphate + Palmitoyl-ACP (n-C16:0ACP) => 1-hexadecanoyl-sn-glycerol 3-phosphate + Acyl carrier protein  (cytosol)
   Genes: G_MBLCLPDI_00869 or G_MBLCLPDI_01292 or G_MBLCLPDI_01293

45. 1-hexadecanoyl-sn-glycerol 3-phosphate O-acyltransferase (n-C16:0), EC 2.3.1.51
   1-hexadecanoyl-sn-glycerol 3-phosphate + Palmitoyl-ACP (n-C16:0ACP) => Acyl carrier protein + 1,2-dihexadecanoyl-sn-glycerol 3-phosphate  (cytosol)

46. Glycerol-3-phosphate acyltransferase (C16:1), EC 2.3.1.15
   Glycerol 3-phosphate + Cis-hexadec-9-enoyl-[acyl-carrier protein] (n-C16:1) => 1-hexadec-9-enoyl-sn-glycerol 3-phosphate + Acyl carrier protein  (cytosol)
   Genes: G_MBLCLPDI_00869 or G_MBLCLPDI_01292 or G_MBLCLPDI_01293

47. 1-hexadec-7-enoyl-sn-glycerol 3-phosphate O-acyltransferase (n-C16:1), EC 2.3.1.51
   1-hexadec-9-enoyl-sn-glycerol 3-phosphate + Cis-hexadec-9-enoyl-[acyl-carrier protein] (n-C16:1) => Acyl carrier protein + 1,2-dihexadec-9-enoyl-sn-glycerol 3-phosphate  (cytosol)

48. CDP-diacylglycerol synthetase (n-C16:1), EC 2.7.7.41
   CTP + H+ + 1,2-dihexadec-9-enoyl-sn-glycerol 3-phosphate => CDP-1,2-dihexadec-9-enoylglycerol + Diphosphate  (cytosol)
   Genes: G_MBLCLPDI_00581

49. Phosphatidylglycerol synthase (n-C16:1), EC 2.7.8.5
   CDP-1,2-dihexadec-9-enoylglycerol + Glycerol 3-phosphate => CMP + H+ + Phosphatidylglycerophosphate (dihexadec-9-enoyl, n-C16:1)  (cytosol)

50. Glycerol-3-phosphate acyltransferase (C18:0), EC 2.3.1.15
   Glycerol 3-phosphate + Octadecanoyl-ACP (n-C18:0ACP) => 1-octadecanoyl-sn-glycerol 3-phosphate + Acyl carrier protein  (cytosol)
   Genes: G_MBLCLPDI_00869 or G_MBLCLPDI_01292 or G_MBLCLPDI_01293

51. 1-octadecanoyl-sn-glycerol 3-phosphate O-acyltransferase (n-C18:0), EC 2.3.1.51
   1-octadecanoyl-sn-glycerol 3-phosphate + Octadecanoyl-ACP (n-C18:0ACP) => Acyl carrier protein + 1,2-dioctadecanoyl-sn-glycerol 3-phosphate  (cytosol)

52. Glycerol-3-phosphate acyltransferase (C18:1), EC 2.3.1.15
   Glycerol 3-phosphate + Cis-octadec-11-enoyl-[acyl-carrier protein] (n-C18:1) => 1-octadec-11-enoyl-sn-glycerol 3-phosphate + Acyl carrier protein  (cytosol)
   Genes: G_MBLCLPDI_00869 or G_MBLCLPDI_01292 or G_MBLCLPDI_01293

53. 1-octadec-7-enoyl-sn-glycerol 3-phosphate O-acyltransferase (n-C18:1), EC 2.3.1.51
   1-octadec-11-enoyl-sn-glycerol 3-phosphate + Cis-octadec-11-enoyl-[acyl-carrier protein] (n-C18:1) => Acyl carrier protein + 1,2-dioctadec-11-enoyl-sn-glycerol 3-phosphate  (cytosol)

54. Glycerol-3-phosphate dehydrogenase (NAD), EC 1.1.1.8, 1.1.1.94
   Glycerol 3-phosphate + NAD+ <=> Dihydroxyacetone phosphate + H+ + NADH  (cytosol)
   Genes: G_MBLCLPDI_00402

55. Lysophospholipase L2 (2-acylglycerophosphoglycerol, n-C12:0)
   2-Acyl-sn-glycero-3-phosphoglycerol (n-C12:0) + H2O => Dodecanoate (n-C12:0) + Glycerophosphoglycerol + H+  (cytosol)

56. Glycerophosphodiester phosphodiesterase (Glycerophosphoglycerol), EC 3.1.4.46
   Glycerophosphoglycerol + H2O => Glycerol 3-phosphate + Glycerol + H+  (cytosol)
   Genes: G_MBLCLPDI_00070

57. Lysophospholipase L2 (2-acylglycerophosphoglycerol, n-C14:0)
   2-Acyl-sn-glycero-3-phosphoglycerol (n-C14:0) + H2O => Glycerophosphoglycerol + H+ + Tetradecanoate (n-C14:0)  (cytosol)

58. Lysophospholipase L2 (2-acylglycerophosphoglycerol, n-C16:0)
   2-Acyl-sn-glycero-3-phosphoglycerol (n-C16:0) + H2O => Glycerophosphoglycerol + H+ + Hexadecanoate (n-C16:0)  (cytosol)

59. Lysophospholipase L2 (2-acylglycerophosphoglycerol, n-C16:1)
   2-Acyl-sn-glycero-3-phosphoglycerol (n-C16:1) + H2O => Glycerophosphoglycerol + H+ + Hexadecenoate (n-C16:1)  (cytosol)

60. Lysophospholipase L2 (2-acylglycerophosphoglycerol, n-C18:1)
   2-Acyl-sn-glycero-3-phosphoglycerol (n-C18:1) + H2O => Glycerophosphoglycerol + H+ + Octadecenoate (n-C18:1)  (cytosol)

61. Phosphatidate phosphatase (periplasmic, n-C12:0)
   H2O + 1,2-didodecanoyl-sn-glycerol 3-phosphate => 1,2-Diacyl-sn-glycerol (didodecanoyl, n-C12:0) + Phosphate  (periplasm)

62. Phosphatidate phosphatase (periplasmic, n-C14:0)
   H2O + 1,2-ditetradecanoyl-sn-glycerol 3-phosphate => 1,2-Diacyl-sn-glycerol (ditetradecanoyl, n-C14:0) + Phosphate  (periplasm)

63. Phosphatidate phosphatase (periplasmic, n-C16:0), EC 3.1.3.4
   H2O + 1,2-dihexadecanoyl-sn-glycerol 3-phosphate => 1,2-Diacyl-sn-glycerol (dihexadecanoyl, n-C16:0) + Phosphate  (periplasm)

64. Phosphatidate phosphatase (periplasmic, n-C18:0)
   H2O + 1,2-dioctadecanoyl-sn-glycerol 3-phosphate => 1,2-Diacyl-sn-glycerol (dioctadecanoyl, n-C18:0) + Phosphate  (periplasm)

65. Phosphatidate phosphatase (periplasmic, n-C18:1)
   H2O + 1,2-dioctadec-11-enoyl-sn-glycerol 3-phosphate => 1,2-Diacyl-sn-glycerol (dioctadec-11-enoyl, n-C18:1) + Phosphate  (periplasm)

66. Phosphatidylglycerol phosphate phosphatase (periplasm, n-C14:0), EC 3.1.3.27
   H2O + Phosphatidylglycerophosphate (didodecanoyl, n-C12:0) => Phosphatidylglycerol (didodecanoyl, n-C12:0) + Phosphate  (periplasm)

67. Phospholipase A1 (phosphatidylglycerol, n-C12:0) (periplasm)
   H2O + Phosphatidylglycerol (didodecanoyl, n-C12:0) => 2-Acyl-sn-glycero-3-phosphoglycerol (n-C12:0) + Dodecanoate (n-C12:0) + H+  (periplasm)

68. Phosphatidylglycerol phosphate phosphatase (periplasm, n-C14:0)
   H2O + Phosphatidylglycerophosphate (ditetradecanoyl, n-C14:0) => Phosphatidylglycerol (ditetradecanoyl, n-C14:0) + Phosphate  (periplasm)

69. Phospholipase A1 (phosphatidylglycerol, n-C14:0) (periplasm)
   H2O + Phosphatidylglycerol (ditetradecanoyl, n-C14:0) => 2-Acyl-sn-glycero-3-phosphoglycerol (n-C14:0) + H+ + Tetradecanoate (n-C14:0)  (periplasm)

70. Phosphatidylglycerol phosphate phosphatase (periplasm, n-C16:0), EC 3.1.3.27
   H2O + Phosphatidylglycerophosphate (dihexadecanoyl, n-C16:0) => Phosphatidylglycerol (dihexadecanoyl, n-C16:0) + Phosphate  (periplasm)

71. Phospholipase A1 (phosphatidylglycerol, n-C16:0) (periplasm)
   H2O + Phosphatidylglycerol (dihexadecanoyl, n-C16:0) => 2-Acyl-sn-glycero-3-phosphoglycerol (n-C16:0) + H+ + Hexadecanoate (n-C16:0)  (periplasm)

72. Phosphatidylglycerol phosphate phosphatase (periplasm, n-C16:1), EC 3.1.3.27
   H2O + Phosphatidylglycerophosphate (dihexadec-9-enoyl, n-C16:1) => Phosphatidylglycerol (dihexadec-9-enoyl, n-C16:1) + Phosphate  (periplasm)

73. Phospholipase A1 (phosphatidylglycerol, n-C16:1) (periplasm)
   H2O + Phosphatidylglycerol (dihexadec-9-enoyl, n-C16:1) => 2-Acyl-sn-glycero-3-phosphoglycerol (n-C16:1) + H+ + Hexadecenoate (n-C16:1)  (periplasm)

74. Phosphatidylglycerol phosphate phosphatase (periplasm, n-C18:1), EC 3.1.3.27
   H2O + Phosphatidylglycerophosphate (dioctadec-11-enoyl, n-C18:1) => Phosphatidylglycerol (dioctadec-11-enoyl, n-C18:1) + Phosphate  (periplasm)

75. Phospholipase A1 (phosphatidylglycerol, n-C18:1) (periplasm)
   H2O + Phosphatidylglycerol (dioctadec-11-enoyl, n-C18:1) => 2-Acyl-sn-glycero-3-phosphoglycerol (n-C18:1) + H+ + Octadecenoate (n-C18:1)  (periplasm)

76. Phospholipase A1 (phosphatidylethanolamine, n-C12:0) (periplasm)
   H2O + Phosphatidylethanolamine (didodecanoyl, n-C12:0) => 2-Acyl-sn-glycero-3-phosphoethanolamine (n-C12:0) + Dodecanoate (n-C12:0) + H+  (periplasm)

77. Phospholipase A1 (phosphatidylethanolamine, n-C14:0) (periplasm)
   H2O + Phosphatidylethanolamine (ditetradecanoyl, n-C14:0) => 2-Acyl-sn-glycero-3-phosphoethanolamine (n-C14:0) + H+ + Tetradecanoate (n-C14:0)  (periplasm)

78. Phospholipase A1 (phosphatidylethanolamine, n-C14:1) (periplasm)
   H2O + Phosphatidylethanolamine (ditetradec-7-enoyl, n-C14:1) => 2-Acyl-sn-glycero-3-phosphoethanolamine (n-C14:1) + H+ + Tetradecenoate (n-C14:1)  (periplasm)

79. Phospholipase A1 (phosphatidylethanolamine, n-C16:0) (periplasm), EC 3.1.1.32
   H2O + Phosphatidylethanolamine (dihexadecanoyl, n-C16:0) => 2-Acyl-sn-glycero-3-phosphoethanolamine (n-C16:0) + H+ + Hexadecanoate (n-C16:0)  (periplasm)

80. Phospholipase A1 (phosphatidylethanolamine, n-C16:1) (periplasm)
   H2O + Phosphatidylethanolamine (dihexadec-9enoyl, n-C16:1) => 2-Acyl-sn-glycero-3-phosphoethanolamine (n-C16:1) + H+ + Hexadecenoate (n-C16:1)  (periplasm)

81. Phospholipase A1 (phosphatidylethanolamine, n-C18:0) (periplasm), EC 3.1.1.32
   H2O + Phosphatidylethanolamine (dioctadecanoyl, n-C18:0) => 2-Acyl-sn-glycero-3-phosphoethanolamine (n-C18:0) + H+ + Octadecanoate (n-C18:0)  (periplasm)

Genes: G_MBLCLPDI_01292, G_MBLCLPDI_02000, G_MBLCLPDI_01591, G_MBLCLPDI_00581, G_MBLCLPDI_01293, G_MBLCLPDI_00869, G_MBLCLPDI_00402, G_MBLCLPDI_00070

Subsystem: Glycerophospholipid metabolism